PlantCoreMetabolism v1.3.0 (Toepfer-Lab/Metabolic_Plasticity_C4): genome-scale metabolic model of an organism or community that the file does not name
File c3_model.xml in the GitHub repository Toepfer-Lab/Metabolic_Plasticity_C4.

The model has 895 reactions, 861 metabolites and 0 genes. Metabolites by compartment: plastid 315, cytoplasm 252, mitochondrion 124, biomass 55, peroxisome 46, vacuole 39, extracellular 14, endoplasmic reticulum 6, mitochondrion innermembrane interacting with cristal space 4, mitochondrion innermembrane interacting with inter membrane space 4, thylakoid 1, mitochondrial intermembrane space 1.

Subsystems (reactions, genes):
- Reactions with no subsystem: 394, 0
- fattyacidbiosynthesis: 60, 0
- biosynthesisofphenolics: 24, 0
- gluconeogenesis: 23, 0
- TCAcyclevariationIV: 23, 0
- tRNAchargingpathway: 20, 0
- glycolysisI: 20, 0
- glycolysisIV(plantcytosol): 18, 0
- Calvin-Benson-Basshamcycle: 18, 0
- TCAcyclevariationIII(eukaryotic): 17, 0
- Exchange and demand reactions: 16, 0
- formaldehydeassimilationIII(dihydroxyacetonecycle): 16, 0
- Rubiscoshunt: 14, 0
- formylTHFbiosynthesisI: 13, 0
- glyoxylatecycle: 12, 0
- formylTHFbiosynthesisII: 12, 0
- folatetransformations: 11, 0
- histidinebiosynthesis: 10, 0
- superpathwayofglyoxylatecycle: 9, 0
- guanosinenucleotidesless thanigreater thandenovoless than/igreater thanbiosynthesis: 9, 0
- sucrosedegradationIII: 9, 0
- photorespiration: 9, 0
- lysinebiosynthesisVI: 8, 0
- aerobicrespiration--electrondonorII: 8, 0
- purinedegradationII(anaerobic): 8, 0
- aspartatedegradationII: 8, 0
- argininebiosynthesisII(acetylcycle): 7, 0
- aerobicrespiration--electrondonorIII: 7, 0
- leucinebiosynthesis: 7, 0
- chorismatebiosynthesis: 7, 0
- adenosinenucleotidesless thanigreater thandenovoless than/igreater thanbiosynthesis: 7, 0
- ascorbateglutathionecycle: 7, 0
- chlorophyllcycle: 7, 0
- tryptophanbiosynthesis: 6, 0
- starchbiosynthesis: 6, 0
- isoleucinebiosynthesisI(fromthreonine): 6, 0
- glyoxylatecycle, TCAcyclevariationIII(eukaryotic), TCAcyclevariationIV: 6, 0
- pentosephosphatepathway(non-oxidativebranch): 6, 0
- valinedegradationI: 6, 0
- citrullinebiosynthesis: 6, 0
- argininedegradationVI(arginase2pathway): 6, 0
- leucinedegradationI: 6, 0
- pentosephosphatepathway(oxidativebranch): 6, 0
- prolinebiosynthesisII(fromarginine): 6, 0
- Phosphatidylglycerolbiosynthesis: 6, 0
- argininebiosynthesisIII: 5, 0
- isoleucinebiosynthesisIV: 5, 0
- 5-aminoimidazoleribonucleotidebiosynthesisII: 5, 0
- ureacycle: 5, 0
- pyrimidineribonucleotidesinterconversion: 5, 0
- tyrosinedegradationI: 5, 0
- inosine-5'-phosphatebiosynthesisII: 5, 0
- nitratereductionII(assimilatory): 5, 0
- C4photosyntheticcarbonassimilationcycle: 5, 0
- isoleucinedegradationI: 5, 0
- oxidativeethanoldegradationI: 5, 0
- GDP-glucosebiosynthesis: 5, 0
- sucrosebiosynthesis: 5, 0
- starchdegradation: 5, 0
- prolinebiosynthesisIII: 5, 0
- prolinebiosynthesisI: 5, 0
- valinebiosynthesis: 5, 0
- ammoniaassimilationcycleII: 5, 0
- oxidativeethanoldegradationIII: 5, 0
- glycolysisI, gluconeogenesis, glycolysisIV(plantcytosol), formaldehydeassimilationIII(dihydroxyacetonecycle), Calvin-Benson-Basshamcycle: 4, 0
- xanthophyllcycle, antheraxanthinandviolaxanthinbiosynthesis: 4, 0
- antheraxanthinandviolaxanthinbiosynthesis: 4, 0
- xanthophyllcycle: 4, 0
- cholinebiosynthesisI: 4, 0
- NAD/NADHphosphorylationanddephosphorylation: 4, 0
- alaninedegradationII(toD-lactate): 4, 0
- glutamatedegradationIV: 4, 0
- colanicacidbuildingblocksbiosynthesis: 4, 0
- GDP-mannosebiosynthesisI: 4, 0
- GDP-mannosebiosynthesisII: 4, 0
- &beta: 4, 0
- -alaninebiosynthesisII: 4, 0
- β-alaninebiosynthesisII: 4, 0
- cysteinebiosynthesisI: 4, 0
- Rubiscoshunt, glycolysisI, gluconeogenesis, glycolysisIV(plantcytosol): 4, 0
- pentosephosphatepathway(non-oxidativebranch), Rubiscoshunt, pentosephosphatepathway(partial), formaldehydeassimilationIII(dihydroxyacetonecycle), Calvin-Benson-Basshamcycle: 4, 0
- pentosephosphatepathway(partial): 4, 0
- inosine-5'-phosphatebiosynthesisII, inosine-5'-phosphatebiosynthesisI: 4, 0
- inosine-5'-phosphatebiosynthesisI: 4, 0
- nitratereductionVI(assimilatory): 4, 0
- homoserinebiosynthesis: 4, 0
- argininedegradationI(arginasepathway): 4, 0
- uridine-5'-phosphatebiosynthesis: 4, 0
- purinedegradationIII(anaerobic): 4, 0
- glycogendegradationI: 4, 0
- glucoseandglucose-1-phosphatedegradation: 4, 0
- argininebiosynthesisIV: 4, 0
- folatepolyglutamylationI: 4, 0
- aspartatedegradationII, gluconeogenesis, superpathwayofglyoxylatecycle, glyoxylatecycle, TCAcyclevariationIII(eukaryotic), TCAcyclevariationIV: 4, 0
- aspartatedegradationII, glutamatedegradationII, TCAcyclevariationIV: 4, 0
- glutamatedegradationII: 4, 0
- argininebiosynthesisIII, ornithinebiosynthesis, argininebiosynthesisII(acetylcycle): 3, 0
- ornithinebiosynthesis: 3, 0
- phosphatidylcholinebiosynthesisII: 3, 0
- alaninedegradationII(toD-lactate), alaninebiosynthesisII: 3, 0
- alaninebiosynthesisII: 3, 0
- isoleucinebiosynthesisI(fromthreonine), isoleucinebiosynthesisIV: 3, 0
- serinebiosynthesis: 3, 0
- tyrosinebiosynthesisII: 3, 0
- fattyacidbiosynthesisinitiationI: 3, 0
- removalofsuperoxideradicals: 3, 0
- salvagepathwaysofpurinenucleosidesII(plant): 3, 0
- methioninebiosynthesisI: 3, 0
- cyanatedegradation: 3, 0
- lysinedegradationII: 3, 0
- argininebiosynthesisI: 3, 0
- phenylalaninebiosynthesisII: 3, 0
- sulfatereductionII(assimilatory): 3, 0
- glutathioneredoxreactionsI: 3, 0
- formaldehydeoxidationV(tetrahydrofolatepathway): 3, 0
- galactosedegradationII: 3, 0
- UDP-D-glucuronatebiosynthesis(fromless thanigreater thanmyoless than/igreater than-inositol): 3, 0
- tetrahydrofolatebiosynthesisI: 3, 0
- formylTHFbiosynthesisI, formylTHFbiosynthesisII, folatetransformations, glycinebiosynthesisI, purinedegradationII(anaerobic), folatepolyglutamylationI, photorespiration: 3, 0
- glycinebiosynthesisI: 3, 0
- photosynthesislightreactions: 3, 0
- nitratereductionII(assimilatory), glutaminebiosynthesis, ammoniaassimilationcycleII, nitratereductionVI(assimilatory): 3, 0
- glutaminebiosynthesis: 3, 0
- tyrosinebiosynthesisI: 3, 0
- methioninebiosynthesisII: 3, 0
- aerobicrespiration--electrondonorIII, aerobicrespiration--electrondonorII, NADHtocytochromeless_thanigreater_thanboless_than/igreater_thanoxidaseelectrontransfer, NADHtocytochromeless_thanigreater_thanbdless_than/igreater_thanoxidaseelectrontransfer, NAD/NADHphosphorylationanddephosphorylation: 2, 0
- NADHtocytochromeless thanigreater thanbdless than/igreater thanoxidaseelectrontransfer: 2, 0
- NADHtocytochromeless thanigreater thanboless than/igreater thanoxidaseelectrontransfer: 2, 0
- Rubiscoshunt, Calvin-Benson-Basshamcycle: 2, 0
- superpathwayofglyoxylatecycle, TCAcyclevariationIII(eukaryotic), TCAcyclevariationIV: 2, 0
- methylerythritolphosphatepathway: 2, 0
- starchbiosynthesis, glycogenbiosynthesisI(fromADP-D-Glucose): 2, 0
- glycogenbiosynthesisI(fromADP-D-Glucose): 2, 0
- less thanigreater thanmyoless than/igreater than-inositolbiosynthesis: 2, 0
- glutamatedegradationIV, 4-aminobutyratedegradationI: 2, 0
- 4-aminobutyratedegradationI: 2, 0
- CDP-diacylglycerolbiosynthesisII: 2, 0
- GDP-mannosemetabolism: 2, 0
- ascorbatebiosynthesisI(L-galactosepathway): 2, 0
- pyrimidineribonucleotidesinterconversion, salvagepathwaysofpyrimidineribonucleotides: 2, 0
- salvagepathwaysofpyrimidineribonucleotides: 2, 0
- lysinebiosynthesisVI, homoserinebiosynthesis: 2, 0
- purinedegradationI(aerobic): 2, 0
- formylTHFbiosynthesisI, formylTHFbiosynthesisII, folatetransformations, methioninebiosynthesisI: 2, 0
- glycolysisI, glycolysisIV(plantcytosol), formaldehydeassimilationIII(dihydroxyacetonecycle), Calvin-Benson-Basshamcycle: 2, 0
- methioninedegradationI(tohomocysteine): 2, 0
- less thanigreater thanSless than/igreater than-adenosyl-L-methioninecycle: 2, 0
- coniferinmetabolism: 2, 0
- glycolysisI, gluconeogenesis, formaldehydeassimilationIII(dihydroxyacetonecycle), Calvin-Benson-Basshamcycle: 2, 0
- purinedegradationIII(anaerobic), purinedegradationII(anaerobic), formateoxidationtoCOless_thansubgreater_than2less_than/subgreater_than: 2, 0
- formateoxidationtoCOless thansubgreater than2less than/subgreater than: 2, 0
- sucrosebiosynthesis, glycogendegradationI, glycogendegradationII, starchbiosynthesis, starchdegradation, GDP-glucosebiosynthesis, sucrosedegradationIII, glucoseandglucose-1-phosphatedegradation: 2, 0
- glycogendegradationII: 2, 0
- Rubiscoshunt, glycolysisI, glycolysisIV(plantcytosol): 2, 0
- isoleucinebiosynthesisI(fromthreonine), isoleucinebiosynthesisIV, isoleucinedegradationI, isoleucinedegradationII: 2, 0
- isoleucinedegradationII: 2, 0
- ureacycle, citrulline-nitricoxidecycle, argininebiosynthesisIII, argininebiosynthesisIV, argininebiosynthesisI, argininebiosynthesisII(acetylcycle): 2, 0
- citrulline-nitricoxidecycle: 2, 0
- tyrosinebiosynthesisIII: 2, 0
- gluconeogenesis, C4photosyntheticcarbonassimilationcycle: 2, 0
- aerobicrespiration--electrondonorIII, aerobicrespiration--electrondonorII, superpathwayofglyoxylatecycle, TCAcyclevariationIII(eukaryotic), TCAcyclevariationIV: 2, 0
- superpathwayofglycolysis,pyruvatedehydrogenase,TCA,andglyoxylatebypass, pyruvatefermentationtoacetateII: 2, 0
- andglyoxylatebypass: 2, 0
- TCA cycle I (prokaryotic): 2, 0
- pyruvatedehydrogenase: 2, 0
- superpathwayofglycolysis: 2, 0
- pyruvatefermentationtoacetateII: 2, 0
- UDP-D-xylosebiosynthesis: 2, 0
- CDP-diacylglycerolbiosynthesisI: 2, 0
- prolinebiosynthesisI, prolinebiosynthesisIII, prolinebiosynthesisII(fromarginine), argininedegradationVI(arginase2pathway): 2, 0
- ascorbateglutathionecycle, glutathioneredoxreactionsI, glutathioneredoxreactionsII: 2, 0
- glutathioneredoxreactionsII: 2, 0
- GDP-mannosebiosynthesisI, glycolysisI, gluconeogenesis, starchbiosynthesis, sucrosedegradationIII, sorbitolbiosynthesisI, GDP-mannosebiosynthesisII: 2, 0
- sorbitolbiosynthesisI: 2, 0
- triacylglycerolbiosynthesis: 2, 0
- glycolysisI, gluconeogenesis, glycolysisIV(plantcytosol), formaldehydeassimilationIII(dihydroxyacetonecycle): 2, 0
- threoninebiosynthesisfromhomoserine: 2, 0
- citrullinedegradation: 2, 0
- glycogendegradationI, trehalosedegradationII(trehalase), glycolysisIII, GDP-glucosebiosynthesis, trehalosedegradationV, glucoseandglucose-1-phosphatedegradation: 2, 0
- trehalosedegradationII(trehalase): 2, 0
- glycolysisIII: 2, 0
- trehalosedegradationV: 2, 0
- leucinedegradationI, leucinebiosynthesis, leucinedegradationIII: 2, 0
- leucinedegradationIII: 2, 0
- valinedegradationI, valinedegradationII, valinebiosynthesis: 2, 0
- valinedegradationII: 2, 0
- glycolysisI, glycolysisIV(plantcytosol): 2, 0
- oxidativeethanoldegradationIII, oxidativeethanoldegradationI: 2, 0
- oxidativeethanoldegradationIII, oxidativeethanoldegradationI, acetateconversiontoacetyl-CoA: 2, 0
- acetateconversiontoacetyl-CoA: 2, 0
- phosphatidylethanolaminebiosynthesisII: 2, 0
- homocysteineandcysteineinterconversion: 2, 0
- prolinebiosynthesisI, citrullinebiosynthesis, prolinebiosynthesisIII, prolinebiosynthesisII(fromarginine), argininedegradationI(arginasepathway), argininedegradationVI(arginase2pathway): 2, 0
- Lysophosphatidylcholinebiosynthesis: 2, 0
- monogalactosyldiacylglycerolbiosynthesis: 2, 0
- cholinebiosynthesisI, phosphatidylcholinebiosynthesisII, phosphatidylcholinebiosynthesisIV: 1, 0
- phosphatidylcholinebiosynthesisIV: 1, 0
- polyhydroxybutyratebiosynthesis, mevalonatepathway: 1, 0
- mevalonatepathway: 1, 0
- polyhydroxybutyratebiosynthesis: 1, 0
- glycinebiosynthesisIII: 1, 0
- fructandegradation: 1, 0
- glycolateandglyoxylatedegradationII, glyoxylatecycle: 1, 0
- glycolateandglyoxylatedegradationII: 1, 0
- ureadegradationII: 1, 0
- tetrapyrrolebiosynthesisI, tRNAchargingpathway: 1, 0
- tetrapyrrolebiosynthesisI: 1, 0
- isoleucinebiosynthesisI(fromthreonine), hypoglycinbiosynthesis: 1, 0
- hypoglycinbiosynthesis: 1, 0
- GDP-mannosebiosynthesisI, colanicacidbuildingblocksbiosynthesis, D-mannosedegradation, ascorbatebiosynthesisI(L-galactosepathway), mannitoldegradationII, GDP-mannosemetabolism, GDP-mannosebiosynthesisII: 1, 0
- mannitoldegradationII: 1, 0
- D-mannosedegradation: 1, 0
- vitaminEbiosynthesis, tyrosinedegradationI: 1, 0
- vitaminEbiosynthesis: 1, 0
- nitratereductionII(assimilatory), nitratereductionVI(assimilatory): 1, 0
- ureacycle, citrullinebiosynthesis, argininedegradationI(arginasepathway), argininedegradationVII(arginase3pathway), argininedegradationVI(arginase2pathway): 1, 0
- argininedegradationVII(arginase3pathway): 1, 0
- prolinedegradationII: 1, 0
- uratebiosynthesis, guanosinenucleotidesless_thanigreater_thandenovoless_than/igreater_thanbiosynthesis, purinedegradationI(aerobic), salvagepathwaysofpurinenucleosidesII(plant): 1, 0
- uratebiosynthesis: 1, 0
- GDP-mannosebiosynthesisI, colanicacidbuildingblocksbiosynthesis, ascorbatebiosynthesisI(L-galactosepathway), GDP-mannosemetabolism, GDP-mannosebiosynthesisII: 1, 0
- methioninedegradationI(tohomocysteine), less_thanigreater_thanSless_than/igreater_than-adenosyl-L-methioninecycle: 1, 0
- pyruvatefermentationtoethanolII, oxidativeethanoldegradationI: 1, 0
- pyruvatefermentationtoethanolII: 1, 0
- methioninedegradationI(tohomocysteine), S-adenosylmethioninebiosynthesis, ethylenebiosynthesisfrommethionine, less_thanigreater_thanSless_than/igreater_than-adenosyl-L-methioninecycle, 2'-deoxymugineicacidphytosiderophorebiosynthesis: 1, 0
- 2'-deoxymugineicacidphytosiderophorebiosynthesis: 1, 0
- S-adenosylmethioninebiosynthesis: 1, 0
- ethylenebiosynthesisfrommethionine: 1, 0
- TCAcyclevariationIII(eukaryotic), TCAcyclevariationIV: 1, 0
- L-cysteinedegradationII: 1, 0
- gluconeogenesis, superpathwayofglyoxylatecycle: 1, 0
- phenylalaninebiosynthesisII, tyrosinebiosynthesisII, tyrosinebiosynthesisIII: 1, 0
- cellulosebiosynthesis: 1, 0
- sulfatereductionI(assimilatory), sulfatereductionIII(dissimilatory), sulfiteoxidationIII, sulfatereductionII(assimilatory), sulfateactivationforsulfonation: 1, 0
- sulfatereductionI(assimilatory): 1, 0
- sulfatereductionIII(dissimilatory): 1, 0
- sulfateactivationforsulfonation: 1, 0
- sulfiteoxidationIII: 1, 0
- asparaginedegradationI: 1, 0
- Cholinebiosynthesis: 1, 0
- glycolateandglyoxylatedegradationI, photorespiration: 1, 0
- glycolateandglyoxylatedegradationI: 1, 0
- formylTHFbiosynthesisI, folatetransformations: 1, 0
- citrullinebiosynthesis, prolinebiosynthesisIII, prolinebiosynthesisII(fromarginine), argininebiosynthesisIV, argininedegradationI(arginasepathway), argininedegradationVI(arginase2pathway): 1, 0
- CDP-diacylglycerolbiosynthesisI, CDP-diacylglycerolbiosynthesisII: 1, 0
- PCbiosynthesis: 1, 0
- formylTHFbiosynthesisI, formylTHFbiosynthesisII, folatetransformations, purinedegradationIII(anaerobic), purinedegradationII(anaerobic), folatepolyglutamylationI, formaldehydeoxidationV(tetrahydrofolatepathway): 1, 0
- sucrosebiosynthesis, colanicacidbuildingblocksbiosynthesis, galactosedegradationII, UDP-galactosebiosynthesis(salvagepathwayfromgalactoseusingUDP-glucose), glycogenbiosynthesisII(fromUDP-D-Glucose), sucrosedegradationIII: 1, 0
- glycogenbiosynthesisII(fromUDP-D-Glucose): 1, 0
- UDP-galactosebiosynthesis(salvagepathwayfromgalactoseusingUDP-glucose): 1, 0
- PEbiosynthesis: 1, 0
- leucinedegradationI, mevalonatedegradation: 1, 0
- mevalonatedegradation: 1, 0
- formylTHFbiosynthesisI, tetrahydrofolatebiosynthesisII, formylTHFbiosynthesisII, tetrahydrofolatebiosynthesisI: 1, 0
- tetrahydrofolatebiosynthesisII: 1, 0
- CDP-diacylglycerolbiosynthesisI, triacylglycerolbiosynthesis: 1, 0
- glycinebiosynthesisIV: 1, 0
- cholinebiosynthesisI, phosphatidylcholinebiosynthesisII: 1, 0
- pentosephosphatepathway(non-oxidativebranch), Rubiscoshunt, formaldehydeassimilationIII(dihydroxyacetonecycle): 1, 0
- 5-aminoimidazoleribonucleotidebiosynthesisII, tetrahydrofolatebiosynthesisI: 1, 0
- sucrosedegradationIII, sucrosedegradationI: 1, 0
- sucrosedegradationI: 1, 0
- UDP-D-xylosebiosynthesis, colanicacidbuildingblocksbiosynthesis, galactosedegradationII: 1, 0
- glutamatedegradationIV, glutamatedependentacidresistance: 1, 0
- glutamatedependentacidresistance: 1, 0
- formylTHFbiosynthesisI, formylTHFbiosynthesisII, folatetransformations, photorespiration: 1, 0
- asparaginebiosynthesisII: 1, 0
- glutamatebiosynthesisV, ammoniaassimilationcycleII: 1, 0
- glutamatebiosynthesisV: 1, 0
- prolinebiosynthesis: 1, 0
- thioredoxinpathway: 1, 0
- xylanbiosynthesis: 1, 0
- PRPPbiosynthesisI: 1, 0
- formylTHFbiosynthesisI, formylTHFbiosynthesisII, folatetransformations: 1, 0
- cholinebiosynthesisIII, phosphatidylcholinebiosynthesisI, phosphatidylcholinebiosynthesisII: 1, 0
- phosphatidylcholinebiosynthesisI: 1, 0
- cholinebiosynthesisIII: 1, 0
- phenylalaninebiosynthesisI, phenylalaninebiosynthesisII, tyrosinebiosynthesisI, tyrosinebiosynthesisII, tyrosinebiosynthesisIII: 1, 0
- phenylalaninebiosynthesisI: 1, 0
- glutamatebiosynthesisIV, ammoniaassimilationcycleII: 1, 0
- glutamatebiosynthesisIV: 1, 0
- formylTHFbiosynthesisI, formylTHFbiosynthesisII, folatetransformations, purinedegradationIII(anaerobic), purinedegradationII(anaerobic), tetrahydrofolatebiosynthesisI, formaldehydeoxidationV(tetrahydrofolatepathway): 1, 0
- tyrosinedegradationIII, tyrosinebiosynthesisI: 1, 0
- tyrosinedegradationIII: 1, 0
- threoninebiosynthesisfromhomoserine, methioninebiosynthesisII: 1, 0
- chlorophyllcycle, chlorophyllless_thanigreater_thanaless_than/igreater_thanbiosynthesisI: 1, 0
- chlorophyllless thanigreater thanaless than/igreater thanbiosynthesisI: 1, 0
- gluconeogenesis, C4photosyntheticcarbonassimilationcycle, TCAcyclevariationIV: 1, 0
- citrullinedegradation, ureacycle, citrullinebiosynthesis, prolinebiosynthesisII(fromarginine), argininebiosynthesisIV, argininebiosynthesisI, argininebiosynthesisII(acetylcycle): 1, 0
- sulfiteoxidationIV: 1, 0
- pentosephosphatepathway(non-oxidativebranch), Rubiscoshunt, formaldehydeassimilationIII(dihydroxyacetonecycle), Calvin-Benson-Basshamcycle: 1, 0
- Fe(III)-reductionandFe(II)transport: 1, 0
- formylTHFbiosynthesisI, formylTHFbiosynthesisII: 1, 0
- acetyl-CoAbiosynthesis(fromcitrate): 1, 0
- purinedegradationI(aerobic), salvagepathwaysofpurinenucleosidesII(plant): 1, 0
- prolinebiosynthesisI, citrullinebiosynthesis: 1, 0
- 4-hydroxyphenylpyruvatebiosynthesis, tyrosinedegradationI: 1, 0
- 4-hydroxyphenylpyruvatebiosynthesis: 1, 0
- less_thanigreater_thanmyoless_than/igreater_than-inositolbiosynthesis, lipid-independentphytatebiosynthesis: 1, 0
- lipid-independentphytatebiosynthesis: 1, 0
- galactosedegradationII, sucrosedegradationIII: 1, 0
- phosphatidylethanolaminebiosynthesisII, cholinebiosynthesisI: 1, 0
- methioninebiosynthesisI, methioninebiosynthesisII, homocysteineandcysteineinterconversion: 1, 0
- formylTHFbiosynthesisI, formylTHFbiosynthesisII, folatetransformations, purinedegradationII(anaerobic), formaldehydeoxidationV(tetrahydrofolatepathway): 1, 0
- Triacylglycerolbiosynthesis: 1, 0
- digalactosyldiacylglycerolbiosynthesis: 1, 0
- Lysophosphatidylglycerolbiosynthesis: 1, 0
- Phosphatidylinositolbiosynthesis: 1, 0

Biomass reaction Biomass_tx: 0.226147 pGLU + 0.385554 pASP + 0.207132 pTYR + 0.167373 pHIS + 0.145426 pILE + 0.142032 pMET + 0.33684 pSER + 0.236522 pTHR + 0.58 Mg + 0.00534007 pLEU + 0.158572 pVAL + 0.230941 pGLY + 0.88 Ca + 0.198098 pPHE + 0.232604 pALA + 0.144716 pASN + 0.177173 pARG + 0.341537 pLYS + 0.132549 pGLN + 1.8 K =>

Biomass reaction AraCoreBiomass: 0.348854 sGLN + 0.00569181 sFUM + 0.0936481 sASP + 0.108684 pMET + 0.244231 pASP + 1.8 K + 0.263721 sCIT + 0.0787758 pHIS + 0.737378 Starch + 0.164931 pILE + 0.206566 pTHR + 0.364526 pSER + 0.359404 pLEU + 0.312042 pVAL + 0.58 Mg + 0.455158 sALA + 0.88 Ca + 0.206566 pGLY + 0.140571 sSUCROSE + 5.24035 Cellulose + 0.237379 pPHE + 0.29439 pGLU + 0.771152 FattyAcid + 1.13494 Xylan + 0.352527 Glycerol + 0.45611 pALA + 0.248709 pARG + 0.256442 pLYS + 0.244231 pASN + 0.29439 pGLN + 0.429659 sMAL + 0.165404 pTYR + 0.0963597 sGABA + 0.066457 sSUC + 0.317162 sGLU =>